Isoquinoline alkaloid biosynthesis in Actinoplanes missouriensis (strain ATCC 14538 / DSM 43046 / CBS 188.64 / JCM 3121 / NCIMB 12654 / NBRC 102363 / 431)
Subsystem of Path2Models BMID000000141067, a genome-scale metabolic model of Actinoplanes missouriensis (strain ATCC 14538 / DSM 43046 / CBS 188.64 / JCM 3121 / NCIMB 12654 / NBRC 102363 / 431). It holds 3 reactions and 4 genes.
The model assigns no subsystems; reactions are grouped by the KEGG pathway of their KEGG reaction, so a group may be only a fragment of its pathway. Arrows are two-way because the pipeline did not curate directions.

1. 4-(2-Aminoethyl)-1,2-benzenediol:oxygen oxidoreductase(deaminating)(flavin-containing) (MNXR222_i), EC 1.4.3.21, 1.4.3.4, 1.4.3.6, 1.4.9.2
   H2O + dopamine + dioxygen <=> 3,4-dihydroxyphenylacetaldehyde + NH4(+) + hydrogen peroxide  (intracellular)
   Genes: AMIS_26990

2. L-Tyrosine:oxygen oxidoreductase (deaminating) (MNXR14134_i), EC 1.4.3.2
   H(+) + H2O + dioxygen + L-tyrosine zwitterion <=> H(+) + NH4(+) + 3-(4-hydroxyphenyl)pyruvate + hydrogen peroxide  (intracellular)
   Genes: AMIS_10860 or AMIS_15420 or AMIS_77430

3. L-tyrosine:2-oxoglutarate aminotransferase (MNXR32524_i), EC 2.6.1.1, 2.6.1.5, 2.6.1.57, 2.6.1.9
   2-oxoglutarate + L-tyrosine zwitterion <=> 3-(4-hydroxyphenyl)pyruvate + L-glutamate  (intracellular)
   Genes: AMIS_10860 or AMIS_15420 or AMIS_77430

Genes: AMIS_26990, AMIS_10860, AMIS_15420, AMIS_77430